Beta-alanine metabolism in Pseudomonas aeruginosa 2192
Subsystem of AGORA2 Pseudomonas aeruginosa 2192, a genome-scale metabolic model of Pseudomonas aeruginosa 2192, version 2.01. It holds 10 reactions and 34 genes.
Reactions are grouped by the subsystem they have in other AGORA2 strains.

1. 2,2-iminodipropanoate:NAD+ oxidoreductase (L-alanine-forming) (22IDPOR)
   Alanopine + Water + Nicotinamide adenine dinucleotide <-> L-alanine + proton + Nicotinamide adenine dinucleotide - reduced + Pyruvate  (cytoplasm)
   Genes: WP_003084639.1

2. B-alanine-pyruvate aminotransferase (APATr), EC 2.6.1.18
   beta-alanine + Pyruvate <-> L-alanine + 3-oxopropanoate  (cytoplasm)
   Genes: PA2G_RS21175 or PA2G_RS23710 or PA2G_RS21580 or PA2G_RS20755 or PA2G_RS26340

3. N-(D-1-carboxyethyl)-beta-alanine:NAD+ oxidoreductase(beta-alanine-forming) (CEBALAOR)
   beta-Alanopine + Water + Nicotinamide adenine dinucleotide <-> beta-alanine + proton + Nicotinamide adenine dinucleotide - reduced + Pyruvate  (cytoplasm)
   Genes: PA2G_RS21850 or WP_003084430.1

4. N-Acetyl-beta-alanine amidohydrolase (NABALAAH)
   Water + N-Acetyl-beta-alanine <-> Acetate + beta-alanine  (cytoplasm)
   Genes: WP_003113826.1 or PA2G_RS16470

5. 3-Hydroxyisobutyryl-Coenzyme A Hydrolase (3HPCOAHYD), EC 3.1.2.4
   3-hydroxypropanoyl-CoA(4-) + Water -> 3-hydroxypropionate + Coenzyme A + proton  (cytoplasm)
   Genes: PA2G_RS30115

6. Aminobutyraldehyde Dehydrogenase (ABUTD), EC 1.2.1.-, 1.2.1.19, 1.2.1.3
   4-Aminobutanal + Water + Nicotinamide adenine dinucleotide -> 4-Aminobutanoate + 2 proton + Nicotinamide adenine dinucleotide - reduced  (cytoplasm)
   Genes: PA2G_RS23715 or WP_003112672.1 or WP_003160203.1 or PA2G_RS21165 or WP_043884903.1 or WP_003113043.1 or PA2G_RS17815 or PA2G_RS10530 or WP_004351750.1 or WP_003120440.1 or WP_004351623.1 or WP_003107137.1 or PA2G_RS18675 or WP_004350406.1 or PA2G_RS06740 or PA2G_RS13010 or PA2G_RS13970 or WP_003111187.1

7. 4-Aminobutyraldehyde:nad[c]+ oxidoreductase (ABUTR), EC 1.2.1.3
   4-Aminobutanal + Water + Nicotinamide adenine dinucleotide phosphate <-> 4-Aminobutanoate + 2 proton + Nicotinamide adenine dinucleotide phosphate - reduced  (cytoplasm)
   Genes: WP_004350406.1 or PA2G_RS18675 or WP_003107137.1 or WP_004351750.1 or WP_003120440.1 or WP_004351623.1 or PA2G_RS10530 or WP_003113043.1 or WP_043884903.1 or PA2G_RS17815 or WP_003160203.1 or PA2G_RS21165 or WP_003112672.1 or PA2G_RS23715

8. Aspartate 1-Decarboxylase (ASP1DC), EC 4.1.1.11, 4.1.1.15
   L-aspartate + proton -> beta-alanine + Carbon dioxide  (cytoplasm)
   Genes: PA2G_RS26725 or WP_003095150.1 or WP_003095365.1

9. beta-Alanyl-CoA cmmonia-lyase (BACOAAL)
   beta-Alanyl-CoA <-> proton + Ammonium + acryloyl-CoA(4-)  (cytoplasm)
   Genes: PA2G_RS23970 or WP_003141964.1

10. Beta-Aminopropion Aldehyde:NAD+ Oxidoreductase (BAMPPALDOX)
   beta-Aminopropion aldehyde + Water + Nicotinamide adenine dinucleotide -> beta-alanine + 2 proton + Nicotinamide adenine dinucleotide - reduced  (cytoplasm)
   Genes: PA2G_RS17815 or WP_043884903.1 or WP_003113043.1 or PA2G_RS10530 or PA2G_RS23715 or WP_003112672.1 or PA2G_RS21165 or WP_003160203.1 or PA2G_RS18675 or WP_004350406.1 or WP_004351750.1 or WP_004351623.1 or WP_003120440.1 or WP_003107137.1